One subsystem of blankName (saracardoso/Metabolic_Models), a genome-scale metabolic model of Homo sapiens: 6 reactions and 3 genes.

reaction | equation | compartment | EC | gene rule | PMID
MAR08744 | H2O + thiamin-PP → H+ + Pi + thiamin-P | mitochondria | - | NTPCR | - Closed in the default model.
MAR04204 | ATP + thiamin → AMP + H+ + thiamin-PP | cytosol | 2.7.6.2 | TPK1 | -
MAR04206 | ATP + thiamin-PP → ADP + thiamin-PPP | cytosol | 2.7.6.2 | TPK1 | -
MAR04207 | H2O + thiamin-PPP → H+ + Pi + thiamin-PP | cytosol | 3.6.1.28 | THTPA | -
MAR04208 | H2O + thiamin-PP → H+ + Pi + thiamin-P | cytosol | 3.6.1.15 | NTPCR | - Closed in the default model.
MAR08748 | H2O + thiamin-P → Pi + thiamin | cytosol | - | - | - Closed in the default model.

Genes: TPK1, THTPA, NTPCR

Subsystem: Thiamine metabolism